# Metabolic pathways - Legionella spiritensis (part 6 of 6)
KEGG pathway lss01100
Organism: Legionella spiritensis (Prokaryotes > Bacteria > other Gammaproteobacteria > Legionella)
Projected from a reference pathway through KEGG orthologs, so not all of it need apply to this organism.

Further reactions:
* Thymidine <=> dTMP. dTMP + H2O <=> Thymidine + Orthophosphate (R01569, EC 3.1.3.5). Catalysed by 5'/3'-nucleotidase: surE.
* 7,8-Diaminononanoate <=> 8-Amino-7-(carboxyamino)nonanoate. 7,8-Diaminononanoate + CO2 <=> 8-Amino-7-(carboxyamino)nonanoate (R12933, EC 6.3.3.3). Catalysed by dethiobiotin synthetase: bioD.
* 3-Hydroxypimeloyl-CoA <=> 3-Oxopimeloyl-CoA. 3-Hydroxypimeloyl-CoA + NAD+ <=> 3-Oxopimeloyl-CoA + NADH + H+ (R05305, EC 1.1.1.35). Catalysed by 3-hydroxyacyl-CoA dehydrogenase / enoyl-CoA hydratase / 3-hydroxybutyryl-CoA epimerase: yfcX; 3-hydroxyacyl-CoA dehydrogenase: fadB.
* 3-Oxopimeloyl-CoA <=> Glutaryl-CoA. 3-Oxopimeloyl-CoA + CoA <=> Glutaryl-CoA + Acetyl-CoA (R05586, EC 2.3.1.16). Catalysed by acetyl-CoA acyltransferase: fadA.
* Biotin <=> Biotinyl-5'-AMP. ATP + Biotin <=> Diphosphate + Biotinyl-5'-AMP (R01074, EC 6.3.4.15). Catalysed by BirA family transcriptional regulator, biotin operon repressor / biotin---[acetyl-CoA-carboxylase] ligase: birA (NCTC12082_00787).
* Biotinyl-5'-AMP <=> Holo-[carboxylase]. Biotinyl-5'-AMP + Apo-[carboxylase] <=> AMP + Holo-[carboxylase] (R05145, EC 6.3.4.15). Catalysed by BirA family transcriptional regulator, biotin operon repressor / biotin---[acetyl-CoA-carboxylase] ligase: birA.
* HCO3- <=> CO2. HCO3- + H+ <=> CO2 + H2O (R10092, EC 4.2.1.1). Catalysed by carbonic anhydrase: cynT_1 (NCTC12082_02331), NCTC12082_02879, cynT_2 (NCTC12082_02938).
* Starch <=> alpha-D-Glucose. Starch + H2O <=> D-Glucose + Starch (R01790, EC 3.2.1.3). Catalysed by glucoamylase: NCTC12082_00926.
* 7,8-Dihydrobiopterin <=> Biopterin. 7,8-Dihydrobiopterin + NADP+ <=> Biopterin + NADPH + H+ (R12644, EC 1.5.1.33). Catalysed by pteridine reductase: fabG_7 (NCTC12082_01923).
* Tetrahydrobiopterin <=> Biopterin. Tetrahydrobiopterin + 2 NADP+ <=> Biopterin + 2 NADPH + 2 H+ (R01812, EC 1.5.1.33). Catalysed by pteridine reductase: fabG_7.
* Tetrahydrobiopterin <=> 4a-Hydroxytetrahydrobiopterin. L-Phenylalanine + Tetrahydrobiopterin + Oxygen <=> L-Tyrosine + 4a-Hydroxytetrahydrobiopterin (R07211, EC 1.14.16.1). Catalysed by phenylalanine-4-hydroxylase: phhA.
* 4a-Hydroxytetrahydrobiopterin <=> Dihydrobiopterin. 4a-Hydroxytetrahydrobiopterin <=> Dihydrobiopterin + H2O (R04734, EC 4.2.1.96). Catalysed by 4a-hydroxytetrahydrobiopterin dehydratase: NCTC12082_01055.
* Tetrahydrobiopterin <=> 7,8-Dihydrobiopterin. Tetrahydrobiopterin + NADP+ <=> 7,8-Dihydrobiopterin + NADPH + H+ (R11765, EC 1.5.1.3, 1.5.1.33). Catalysed by dihydrofolate reductase: folA; pteridine reductase: fabG_7.
* Ectoine <=> 5-Hydroxyectoine. Ectoine + 2-Oxoglutarate + Oxygen <=> 5-Hydroxyectoine + Succinate + CO2 (R08050, EC 1.14.11.55). Catalysed by ectoine hydroxylase: NCTC12082_02698.
* Reduced FMN <=> Prenylated FMNH2. Dimethylallyl phosphate + Reduced FMN <=> Prenylated FMNH2 + Orthophosphate (R11225, EC 2.5.1.129). Catalysed by flavin prenyltransferase: ubiX.
* 5-Oxoproline <=> L-Glutamate. ATP + 5-Oxoproline + 2 H2O <=> ADP + Orthophosphate + L-Glutamate (R00251, EC 3.5.2.9). Catalysed by 5-oxoprolinase (ATP-hydrolysing): acxA (NCTC12082_02482).
* Propanoate <=> Propanoyl-CoA. ATP + Propanoate + CoA <=> AMP + Diphosphate + Propanoyl-CoA (R00925, EC 6.2.1.1). Catalysed by acetyl-CoA synthetase: acs.
* Propanoate <=> Propanoyl phosphate. ATP + Propanoate <=> ADP + Propanoyl phosphate (R01353, EC 2.7.2.1). Catalysed by acetate kinase: ackA_1, ackA_2.
* D-Tagatose 6-phosphate <=> D-Tagatose 1,6-bisphosphate. D-Tagatose 6-phosphate + ATP <=> D-Tagatose 1,6-bisphosphate + ADP (R03236, EC 2.7.1.11). Catalysed by ATP-dependent phosphofructokinase / diphosphate-dependent phosphofructokinase: pfp.
* myo-Inositol 4-phosphate <=> myo-Inositol. myo-Inositol 4-phosphate + H2O <=> myo-Inositol + Orthophosphate (R01186, EC 3.1.3.25). Catalysed by myo-inositol-1(or 4)-monophosphatase: suhB_2.
* Agmatine <=> N-Carbamoylputrescine. Agmatine + H2O <=> N-Carbamoylputrescine + Ammonia (R01416, EC 3.5.3.12). Catalysed by agmatine deiminase: aguA (NCTC12082_02851).
* N-Carbamoylputrescine <=> Putrescine. N-Carbamoylputrescine + H2O <=> Putrescine + CO2 + Ammonia (R01152, EC 3.5.1.53). Catalysed by N-carbamoylputrescine amidase: NCTC12082_02853.
* 4-Aminobutyraldehyde <=> 4-Aminobutanoate. 4-Aminobutyraldehyde + NADP+ + H2O <=> 4-Aminobutanoate + NADPH + H+ (R01986, EC 1.2.1.3). Catalysed by aldehyde dehydrogenase (NAD+): puuC.
* 4-Aminobutyraldehyde <=> 4-Aminobutanoate. 4-Aminobutyraldehyde + NAD+ + H2O <=> 4-Aminobutanoate + NADH + H+ (R02549, EC 1.2.1.3). Catalysed by aldehyde dehydrogenase (NAD+): puuC.
* Creatinine <=> N-Methylhydantoin. Creatinine + H2O <=> N-Methylhydantoin + Ammonia (R02922, EC 3.5.4.21). Catalysed by cytosine/creatinine deaminase: FCA.
* L-Glutamate 5-semialdehyde <=> L-Glutamate. L-Glutamate 5-semialdehyde + NAD+ + H2O <=> L-Glutamate + NADH + H+ (R00245, EC 1.2.1.88). Catalysed by RHH-type transcriptional regulator, proline utilization regulon repressor / proline dehydrogenase / delta 1-pyrroline-5-carboxylate dehydrogenase: putA.
* 3'-Phosphoadenylyl sulfate <=> Adenylyl sulfate. 3'-Phosphoadenylyl sulfate + H2O <=> Adenylyl sulfate + Orthophosphate (R00508, EC 3.1.3.7). Catalysed by 3'(2'), 5'-bisphosphate nucleotidase: suhB_1 (NCTC12082_00622).
* sn-Glycerol 3-phosphate <=> Glycerone phosphate. sn-Glycerol 3-phosphate + NAD+ <=> Glycerone phosphate + NADH + H+ (R00842, EC 1.1.1.94). Catalysed by glycerol-3-phosphate dehydrogenase (NAD(P)+): gpsA (NCTC12082_02821).
* sn-Glycerol 3-phosphate <=> Glycerone phosphate. sn-Glycerol 3-phosphate + NADP+ <=> Glycerone phosphate + NADPH + H+ (R00844, EC 1.1.1.94). Catalysed by glycerol-3-phosphate dehydrogenase (NAD(P)+): gpsA.
* sn-Glycerol 3-phosphate <=> Glycerol. ATP + Glycerol <=> ADP + sn-Glycerol 3-phosphate (R00847, EC 2.7.1.30). Catalysed by glycerol kinase: glpK (NCTC12082_00410).
* sn-Glycerol 3-phosphate <=> Glycerone phosphate. sn-Glycerol 3-phosphate + FAD <=> Glycerone phosphate + FADH2 (R00848, EC 1.1.5.3). Catalysed by glycerol-3-phosphate dehydrogenase: glpA (NCTC12082_00409).
* sn-Glycerol 3-phosphate <=> 1-Acyl-sn-glycerol 3-phosphate. Acyl phosphate + sn-Glycerol 3-phosphate <=> 1-Acyl-sn-glycerol 3-phosphate + Orthophosphate (R12241, EC 2.3.1.275). Catalysed by acyl phosphate:glycerol-3-phosphate acyltransferase: plsY (NCTC12082_02634).
* 1-Organyl-2-lyso-sn-glycero-3-phosphocholine <=> 1-Radyl-2-acyl-sn-glycero-3-phosphocholine. 1-Radyl-2-acyl-sn-glycero-3-phosphocholine + H2O <=> 1-Organyl-2-lyso-sn-glycero-3-phosphocholine + Carboxylate (R07387, EC 3.1.1.4). Catalysed by phospholipase A1/A2: pldA.
* Taurocholate <=> Cholic acid. Taurocholate + H2O <=> Cholic acid + Taurine (R02797, EC 3.5.1.24). Catalysed by choloylglycine hydrolase: yxeI (NCTC12082_00361).
* Glycocholate <=> Cholic acid. Glycocholate + H2O <=> Cholic acid + Glycine (R05835, EC 3.5.1.24). Catalysed by choloylglycine hydrolase: yxeI.
* CDP-diacylglycerol <=> Phosphatidylglycerophosphate. CDP-diacylglycerol + sn-Glycerol 3-phosphate <=> CMP + Phosphatidylglycerophosphate (R01801, EC 2.7.8.5). Catalysed by CDP-diacylglycerol---glycerol-3-phosphate 3-phosphatidyltransferase: pgsA (NCTC12082_02817).
* Phosphatidylglycerophosphate <=> Phosphatidylglycerol. Phosphatidylglycerophosphate + H2O <=> Phosphatidylglycerol + Orthophosphate (R02029, EC 3.1.3.27). Catalysed by phosphatidylglycerophosphatase A: pgpA (NCTC12082_02904).
* CDP-diacylglycerol + Phosphatidylglycerol <=> Cardiolipin. Phosphatidylglycerol + CDP-diacylglycerol <=> Cardiolipin + CMP (R02030, EC 2.7.8.41). Catalysed by cardiolipin synthase (CMP-forming): pgsA2 (NCTC12082_01859).
* D-Glucose 6-phosphate <=> D-Glucose. ATP + D-Glucose <=> ADP + D-Glucose 6-phosphate (R00299, EC 2.7.1.2). Catalysed by glucokinase: glk.
* D-Glucose 6-phosphate <=> D-Fructose 6-phosphate (R00771, EC 5.3.1.9). Catalysed by glucose-6-phosphate isomerase: gpi.
* D-Ornithine <=> 5-Amino-2-oxopentanoic acid. D-Ornithine + 2-Oxo acid <=> 5-Amino-2-oxopentanoic acid + D-Amino acid (R02459, EC 2.6.1.21). Catalysed by D-alanine transaminase: dat.
* Glutathione <=> Cys-Gly. Glutathione + H2O <=> Cys-Gly + L-Glutamate (R00494, EC 3.4.19.13). Catalysed by gamma-glutamyltranspeptidase / glutathione hydrolase: ggt (NCTC12082_01776).
* Cys-Gly <=> Glycine + L-Cysteine. Cys-Gly + H2O <=> L-Cysteine + Glycine (R00899, EC 3.4.11.1, 3.4.11.2). Catalysed by leucyl aminopeptidase: pepA (NCTC12082_01166), pepB (NCTC12082_01168); aminopeptidase N: pepN (NCTC12082_01869).
* Glutathione <=> (5-L-Glutamyl)-L-amino acid. Glutathione + L-Amino acid <=> Cys-Gly + (5-L-Glutamyl)-L-amino acid (R01262, EC 2.3.2.2). Catalysed by gamma-glutamyltranspeptidase / glutathione hydrolase: ggt.
* Glutathione <=> R-S-Glutathione. RX + Glutathione <=> Halide + R-S-Glutathione (R03522, EC 2.5.1.18). Catalysed by glutathione S-transferase: NCTC12082_02216, yfcG (NCTC12082_02579).
* R-S-Glutathione <=> R-S-Cysteinylglycine. R-S-Glutathione + H2O <=> R-S-Cysteinylglycine + L-Glutamate (R03916, EC 2.3.2.2). Catalysed by gamma-glutamyltranspeptidase / glutathione hydrolase: ggt.
* R-S-Cysteinylglycine <=> S-Substituted L-cysteine. R-S-Cysteinylglycine + H2O <=> S-Substituted L-cysteine + Glycine (R04951, EC 3.4.11.1, 3.4.11.2). Catalysed by leucyl aminopeptidase: pepA, pepB; aminopeptidase N: pepN.
* Glutathione disulfide <=> Glutathione. 2 Glutathione + NADP+ <=> Glutathione disulfide + NADPH + H+ (R00115, EC 1.8.1.7). Catalysed by glutathione reductase (NADPH): gor (NCTC12082_02492).
* Nitroalkane <=> Nitrite. Ethylnitronate + Oxygen + Reduced FMN <=> Acetaldehyde + Nitrite + FMN + H2O (R00025, EC 1.13.12.16). Catalysed by nitronate monooxygenase: NCTC12082_02588.
* Peptide <=> L-Proline. Peptide + H2O <=> L-Proline + Peptide (R00135, EC 3.4.11.5). Catalysed by proline iminopeptidase: pip (NCTC12082_02835).
* 4-Hydroxy-2-oxoglutarate <=> Glyoxylate. 4-Hydroxy-2-oxoglutarate <=> Pyruvate + Glyoxylate (R00470, EC 4.1.3.42). Catalysed by 2-dehydro-3-deoxyphosphogluconate aldolase / (4S)-4-hydroxy-2-oxoglutarate aldolase: eda_1, eda_2.
* L-Asparagine <=> L-Aspartate. L-Asparagine + H2O <=> L-Aspartate + Ammonia (R00485, EC 3.5.1.1). Catalysed by L-asparaginase: ansB (NCTC12082_02140).
* L-Asparagine <=> L-Aspartate. ATP + L-Aspartate + L-Glutamine + H2O <=> AMP + Diphosphate + L-Asparagine + L-Glutamate (R00578, EC 6.3.5.4). Catalysed by asparagine synthase (glutamine-hydrolysing): asnB_1 (NCTC12082_00082), asnB_2 (NCTC12082_00085).
* ITP <=> IMP. ITP + H2O <=> IMP + Diphosphate (R00720, EC 3.6.1.66). Catalysed by XTP/dITP diphosphohydrolase: rdgB.
* ITP <=> IDP. ATP + IDP <=> ADP + ITP (R00722, EC 2.7.4.6). Catalysed by nucleoside-diphosphate kinase: ndk.
* Ethanol <=> Acetaldehyde. Ethanol + NADP+ <=> Acetaldehyde + NADPH + H+ (R00746, EC 1.1.1.2). Catalysed by alcohol dehydrogenase (NADP+): yahK (NCTC12082_02313).
* 2-(alpha-Hydroxyethyl)thiamine diphosphate <=> Acetaldehyde. Acetaldehyde + Thiamin diphosphate <=> 2-(alpha-Hydroxyethyl)thiamine diphosphate (R00755, EC 4.1.1.1). Catalysed by pyruvate decarboxylase: pdc.
* Dolichyl phosphate D-mannose <=> GDP-mannose + Dolichyl phosphate. GDP-mannose + Dolichyl phosphate <=> GDP + Dolichyl phosphate D-mannose (R01009, EC 2.4.1.83). Catalysed by dolichol-phosphate mannosyltransferase: arnC_1 (NCTC12082_00812).
* ADP-ribose <=> D-Ribose 5-phosphate. ADP-ribose + H2O <=> AMP + D-Ribose 5-phosphate (R01054, EC 3.6.1.13, 3.6.1.-). Catalysed by ADP-ribose diphosphatase: nudF (NCTC12082_00574); ADP compounds hydrolase: nudE (NCTC12082_02636).
* Acyl-[acyl-carrier protein] <=> trans-2,3-Dehydroacyl-[acyl-carrier protein]. Acyl-[acyl-carrier protein] + NADP+ <=> trans-2,3-Dehydroacyl-[acyl-carrier protein] + NADPH + H+ (R01404, EC 1.3.1.10, 1.3.1.104). Catalysed by enoyl-[acyl-carrier protein] reductase I: fabI_1, fabI_2; enoyl-[acyl-carrier protein] reductase III: fabL.
* 5-Methylcytosine <=> Thymine. 5-Methylcytosine + H2O <=> Thymine + Ammonia (R01411, EC 3.5.4.1). Catalysed by cytosine/creatinine deaminase: FCA.
* Deoxycytidine <=> dCMP. dCMP + H2O <=> Deoxycytidine + Orthophosphate (R01664, EC 3.1.3.5). Catalysed by 5'/3'-nucleotidase: surE.
* Pyridoxal <=> Pyridoxamine. Pyridoxamine + H2O + Oxygen <=> Pyridoxal + Ammonia + Hydrogen peroxide (R01710, EC 1.4.3.5). Catalysed by pyridoxamine 5'-phosphate oxidase: pdxH.
* Pyridoxal <=> Pyridoxine. Pyridoxine + Oxygen <=> Pyridoxal + Hydrogen peroxide (R01711, EC 1.4.3.5). Catalysed by pyridoxamine 5'-phosphate oxidase: pdxH.
* (R)-S-Lactoylglutathione <=> (R)-Lactate. (R)-S-Lactoylglutathione + H2O <=> Glutathione + (R)-Lactate (R01736, EC 3.1.2.6). Catalysed by hydroxyacylglutathione hydrolase: gloB (NCTC12082_00273).
* Imidazole-4-acetaldehyde <=> Imidazole-4-acetate. Imidazole-4-acetaldehyde + NAD+ + H2O <=> Imidazole-4-acetate + NADH + H+ (R04065, EC 1.2.1.3). Catalysed by aldehyde dehydrogenase (NAD+): puuC.
* Arachidonate <=> Phosphatidylcholine. Phosphatidylcholine + H2O <=> 1-Acyl-sn-glycero-3-phosphocholine + Arachidonate (R01317, EC 3.1.1.4). Catalysed by phospholipase A1/A2: pldA.
* Nicotinamide-beta-riboside <=> Nicotinamide. Nicotinamide-beta-riboside + Orthophosphate <=> Nicotinamide + alpha-D-Ribose 1-phosphate (R02294, EC 2.4.2.1). Catalysed by purine-nucleoside phosphorylase: xapA.
* Nicotinamide-beta-riboside <=> Nicotinamide D-ribonucleotide. Nicotinamide D-ribonucleotide + H2O <=> Nicotinamide-beta-riboside + Orthophosphate (R02323, EC 3.1.3.5). Catalysed by 5'/3'-nucleotidase: surE.
* Nicotinamide D-ribonucleotide <=> NAD+. NAD+ + H2O <=> AMP + Nicotinamide D-ribonucleotide (R00103, EC 3.6.1.22). Catalysed by NAD+ diphosphatase: nudC.
* Nicotinamide D-ribonucleotide <=> NAD+. ATP + Nicotinamide D-ribonucleotide <=> Diphosphate + NAD+ (R00137, EC 2.7.7.18). Catalysed by nicotinate-nucleotide adenylyltransferase: nadD.
* Nicotinamide D-ribonucleotide <=> Nicotinate D-ribonucleotide. Nicotinamide D-ribonucleotide + H2O <=> Nicotinate D-ribonucleotide + Ammonia (R02322, EC 3.5.1.42). Catalysed by nicotinamide-nucleotide amidase: cinA_1 (NCTC12082_01017).
* Deoxyuridine <=> dUMP. ATP + Deoxyuridine <=> ADP + dUMP (R02099, EC 2.7.1.21). Catalysed by thymidine kinase: tdk.
* Deoxyuridine <=> dUMP. dUMP + H2O <=> Deoxyuridine + Orthophosphate (R02102, EC 3.1.3.5). Catalysed by 5'/3'-nucleotidase: surE.
* Deoxyuridine <=> Uracil. Deoxyuridine + Orthophosphate <=> Uracil + 2-Deoxy-D-ribose 1-phosphate (R02484, EC 2.4.2.3, 2.4.2.4, 2.4.2.1). Catalysed by uridine phosphorylase: udp_1, udp_2; thymidine phosphorylase: pdp; purine-nucleoside phosphorylase: xapA.
* (R)-S-Lactoylglutathione <=> Methylglyoxal. (R)-S-Lactoylglutathione <=> Glutathione + Methylglyoxal (R02530, EC 4.4.1.5). Catalysed by lactoylglutathione lyase: gloA (NCTC12082_01296).
* beta-D-Fructose 6-phosphate <=> alpha-D-Glucose 6-phosphate. alpha-D-Glucose 6-phosphate <=> beta-D-Fructose 6-phosphate (R02740, EC 5.3.1.9). Catalysed by glucose-6-phosphate isomerase: gpi.
* 2-Deoxy-D-ribose 1-phosphate <=> 2-Deoxy-D-ribose 5-phosphate (R02749, EC 5.4.2.7). Catalysed by phosphopentomutase: deoB.
* 2-Deoxy-D-ribose 5-phosphate <=> D-Glyceraldehyde 3-phosphate. 2-Deoxy-D-ribose 5-phosphate <=> D-Glyceraldehyde 3-phosphate + Acetaldehyde (R01066, EC 4.1.2.4). Catalysed by deoxyribose-phosphate aldolase: deoC (NCTC12082_00427).
* 3-Oxoacyl-[acyl-carrier protein] <=> (3R)-3-Hydroxyacyl-[acyl-carrier protein]. (3R)-3-Hydroxyacyl-[acyl-carrier protein] + NADP+ <=> 3-Oxoacyl-[acyl-carrier protein] + NADPH + H+ (R02767, EC 1.1.1.100). Catalysed by 3-oxoacyl-[acyl-carrier protein] reductase: fabG_1, fabG_8.
* (3R)-3-Hydroxyacyl-[acyl-carrier protein] <=> trans-2,3-Dehydroacyl-[acyl-carrier protein]. (3R)-3-Hydroxyacyl-[acyl-carrier protein] <=> trans-2,3-Dehydroacyl-[acyl-carrier protein] + H2O (R10208, EC 4.2.1.59). Catalysed by 3-hydroxyacyl-[acyl-carrier-protein] dehydratase: fabZ.
* UDP-N-acetylmuramoyl-L-alanine <=> UDP-N-acetylmuramoyl-L-alanyl-D-glutamate. ATP + UDP-N-acetylmuramoyl-L-alanine + D-Glutamate <=> ADP + Orthophosphate + UDP-N-acetylmuramoyl-L-alanyl-D-glutamate (R02783, EC 6.3.2.9). Catalysed by UDP-N-acetylmuramoylalanine--D-glutamate ligase: murD_1 (NCTC12082_00193), murD_2 (NCTC12082_01755).
* UDP-N-acetylmuramoyl-L-alanyl-gamma-D-glutamyl-L-lysine <=> UDPMurNAc(oyl-L-Ala-D-gamma-Glu-L-Lys-D-Ala-D-Ala). ATP + UDP-N-acetylmuramoyl-L-alanyl-gamma-D-glutamyl-L-lysine + D-Alanyl-D-alanine <=> ADP + Orthophosphate + UDPMurNAc(oyl-L-Ala-D-gamma-Glu-L-Lys-D-Ala-D-Ala) (R04573, EC 6.3.2.10). Catalysed by UDP-N-acetylmuramoyl-tripeptide--D-alanyl-D-alanine ligase: murF.
* UDPMurNAc(oyl-L-Ala-D-gamma-Glu-L-Lys-D-Ala-D-Ala) <=> MurAc(oyl-L-Ala-D-gamma-Glu-L-Lys-D-Ala-D-Ala)-diphospho-undecaprenol. UDPMurNAc(oyl-L-Ala-D-gamma-Glu-L-Lys-D-Ala-D-Ala) + di-trans,poly-cis-Undecaprenyl phosphate <=> UMP + MurAc(oyl-L-Ala-D-gamma-Glu-L-Lys-D-Ala-D-Ala)-diphospho-undecaprenol (R05629, EC 2.7.8.13). Catalysed by phospho-N-acetylmuramoyl-pentapeptide-transferase: mraY.
* MurAc(oyl-L-Ala-D-gamma-Glu-L-Lys-D-Ala-D-Ala)-diphospho-undecaprenol <=> Undecaprenyl-diphospho-N-acetylmuramoyl-(N-acetylglucosamine)-L-alanyl-gamma-D-glutamyl-L-lysyl-D-alanyl-D-alanine. MurAc(oyl-L-Ala-D-gamma-Glu-L-Lys-D-Ala-D-Ala)-diphospho-undecaprenol + UDP-N-acetyl-alpha-D-glucosamine <=> Undecaprenyl-diphospho-N-acetylmuramoyl-(N-acetylglucosamine)-L-alanyl-gamma-D-glutamyl-L-lysyl-D-alanyl-D-alanine + UDP (R05662, EC 2.4.1.227). Catalysed by UDP-N-acetylglucosamine--N-acetylmuramyl-(pentapeptide) pyrophosphoryl-undecaprenol N-acetylglucosamine transferase: murG.
* XTP <=> Xanthosine 5'-phosphate. XTP + H2O <=> Xanthosine 5'-phosphate + Diphosphate (R02720, EC 3.6.1.66). Catalysed by XTP/dITP diphosphohydrolase: rdgB.
* Pantetheine <=> Pantetheine 4'-phosphate. ATP + Pantetheine <=> ADP + Pantetheine 4'-phosphate (R02971, EC 2.7.1.33). Catalysed by type III pantothenate kinase: coaX.
* UDP-N-acetylmuramoyl-L-alanine <=> UDP-N-acetylmuramate. ATP + UDP-N-acetylmuramate + L-Alanine <=> ADP + Orthophosphate + UDP-N-acetylmuramoyl-L-alanine (R03193, EC 6.3.2.8). Catalysed by UDP-N-acetylmuramate--alanine ligase: murC (NCTC12082_01753).
* 4-Trimethylammoniobutanal <=> 4-Trimethylammoniobutanoate. 4-Trimethylammoniobutanal + NAD+ + H2O <=> 4-Trimethylammoniobutanoate + NADH + H+ (R03283, EC 1.2.1.3). Catalysed by aldehyde dehydrogenase (NAD+): puuC.
* 3'-AMP <=> Adenosine. 3'-AMP + H2O <=> Adenosine + Orthophosphate (R01562, EC 3.1.3.6). Catalysed by 5'/3'-nucleotidase: surE.
* 3'-UMP <=> Uridine. 3'-UMP + H2O <=> Uridine + Orthophosphate (R01877, EC 3.1.3.6). Catalysed by 5'/3'-nucleotidase: surE.
* Carbamate <=> Carbamoyl phosphate. ATP + Carbamate <=> ADP + Carbamoyl phosphate (R01395, EC 6.3.5.5). Catalysed by carbamoyl-phosphate synthase large subunit: carB; carbamoyl-phosphate synthase small subunit: carA.
* L-Selenocysteine <=> L-Alanine + Hydrogen selenide. L-Selenocysteine + Reduced acceptor <=> Hydrogen selenide + L-Alanine + Acceptor (R03599, EC 4.4.1.16). Catalysed by cysteine desulfurase / selenocysteine lyase: sufS (NCTC12082_01151).
* Linoleate <=> Phosphatidylcholine. Phosphatidylcholine + H2O <=> 1-Acyl-sn-glycero-3-phosphocholine + Linoleate (R07064, EC 3.1.1.4). Catalysed by phospholipase A1/A2: pldA.
* Glutaminyl-tRNA <=> L-Glutamine. ATP + L-Glutamine + tRNA(Gln) <=> AMP + Diphosphate + Glutaminyl-tRNA (R03652, EC 6.1.1.18). Catalysed by glutaminyl-tRNA synthetase: glnS (NCTC12082_00754).
* Phylloquinone <=> Phylloquinol. Phylloquinone + NADH + H+ <=> Phylloquinol + NAD+ (R03816, EC 1.6.5.2). Catalysed by NAD(P)H dehydrogenase (quinone): wrbA.
* Glutaminyl-tRNA <=> L-Glutamyl-tRNA(Gln). Glutaminyl-tRNA + L-Glutamate + Orthophosphate + ADP <=> L-Glutamyl-tRNA(Gln) + L-Glutamine + ATP + H2O (R03905, EC 6.3.5.7). Catalysed by aspartyl-tRNA(Asn)/glutamyl-tRNA(Gln) amidotransferase subunit A: gatA (NCTC12082_00864); aspartyl-tRNA(Asn)/glutamyl-tRNA(Gln) amidotransferase subunit B: gatB (NCTC12082_00865); aspartyl-tRNA(Asn)/glutamyl-tRNA(Gln) amidotransferase subunit C: gatC (NCTC12082_00863).
* 3'-CMP <=> Cytidine. 3'-CMP + H2O <=> Cytidine + Orthophosphate (R02370, EC 3.1.3.6). Catalysed by 5'/3'-nucleotidase: surE.
* 3-Hydroxyisovaleryl-CoA <=> 3-Methylcrotonyl-CoA. 3-Hydroxyisovaleryl-CoA <=> 3-Methylcrotonyl-CoA + H2O (R04137, EC 4.2.1.17). Catalysed by 3-hydroxyacyl-CoA dehydrogenase / enoyl-CoA hydratase / 3-hydroxybutyryl-CoA epimerase: yfcX.
* (2S,3S)-3-Hydroxy-2-methylbutanoyl-CoA <=> 2-Methylacetoacetyl-CoA. (2S,3S)-3-Hydroxy-2-methylbutanoyl-CoA + NAD+ <=> 2-Methylacetoacetyl-CoA + NADH + H+ (R04203, EC 1.1.1.35). Catalysed by 3-hydroxyacyl-CoA dehydrogenase / enoyl-CoA hydratase / 3-hydroxybutyryl-CoA epimerase: yfcX.
* (2S,3S)-3-Hydroxy-2-methylbutanoyl-CoA <=> 2-Methylbut-2-enoyl-CoA. (2S,3S)-3-Hydroxy-2-methylbutanoyl-CoA <=> 2-Methylbut-2-enoyl-CoA + H2O (R04204, EC 4.2.1.17). Catalysed by 3-hydroxyacyl-CoA dehydrogenase / enoyl-CoA hydratase / 3-hydroxybutyryl-CoA epimerase: yfcX.
* 5-Hydroxyindoleacetaldehyde <=> 5-Hydroxyindoleacetate. 5-Hydroxyindoleacetaldehyde + NAD+ + H2O <=> 5-Hydroxyindoleacetate + H+ + NADH (R04903, EC 1.2.1.3). Catalysed by aldehyde dehydrogenase (NAD+): puuC.
* L-Selenocystathionine <=> Selenohomocysteine. L-Selenocystathionine + H2O <=> Selenohomocysteine + Ammonia + Pyruvate (R04941, EC 4.4.1.13). Catalysed by cysteine-S-conjugate beta-lyase: metC.
* L-Selenomethionine <=> Selenomethionyl-tRNA(Met). ATP + L-Selenomethionine + tRNA(Met) <=> AMP + Diphosphate + Selenomethionyl-tRNA(Met) (R04773, EC 6.1.1.10). Catalysed by methionyl-tRNA synthetase: metG (NCTC12082_02132).
* Guanosine 3'-phosphate <=> Guanosine. Guanosine 3'-phosphate + H2O <=> Guanosine + Orthophosphate (R02148, EC 3.1.3.6). Catalysed by 5'/3'-nucleotidase: surE.
* trans-3-Chloroacrylic acid <=> trans-3-Chloroallyl aldehyde. trans-3-Chloroallyl aldehyde + H2O <=> trans-3-Chloroacrylic acid + 2 H+ (R05237, EC 1.2.1.3). Catalysed by aldehyde dehydrogenase (NAD+): puuC.
* cis-3-Chloroacrylic acid <=> cis-3-Chloroallyl aldehyde. cis-3-Chloroallyl aldehyde + H2O <=> cis-3-Chloroacrylic acid + 2 H+ (R05238, EC 1.2.1.3). Catalysed by aldehyde dehydrogenase (NAD+): puuC.
* Chloroacetic acid <=> Chloroacetaldehyde. Chloroacetaldehyde + NAD+ + H2O <=> Chloroacetic acid + NADH + H+ (R05286, EC 1.2.1.3). Catalysed by aldehyde dehydrogenase (NAD+): puuC.
* cis-2-Chloro-4-carboxymethylenebut-2-en-1,4-olide <=> 2-Chloromaleylacetate. cis-2-Chloro-4-carboxymethylenebut-2-en-1,4-olide + H2O <=> 2-Chloromaleylacetate (R05511, EC 3.1.1.45). Catalysed by carboxymethylenebutenolidase: NCTC12082_02274.
* Biuret <=> Urea-1-carboxylate. Biuret + H2O <=> Urea-1-carboxylate + Ammonia (R05563, EC 3.5.1.84). Catalysed by biuret amidohydrolase: NCTC12082_02084.
* L-Allothreonine <=> Glycine. L-Allothreonine <=> Glycine + Acetaldehyde (R06171, EC 4.1.2.48). Catalysed by threonine aldolase: ltaE.
* 1-(1-Alkenyl)-sn-glycero-3-phosphoethanolamine <=> O-1-Alk-1-enyl-2-acyl-sn-glycero-3-phosphoethanolamine. O-1-Alk-1-enyl-2-acyl-sn-glycero-3-phosphoethanolamine + H2O <=> 1-(1-Alkenyl)-sn-glycero-3-phosphoethanolamine + Carboxylate (R07379, EC 3.1.1.4). Catalysed by phospholipase A1/A2: pldA.
* 4-Fluoromuconolactone <=> 2-Maleylacetate. 4-Fluoromuconolactone + H2O <=> 2-Maleylacetate + Hydrofluoric acid (R08121, EC 3.1.1.45). Catalysed by carboxymethylenebutenolidase: NCTC12082_02274.
* L-Allothreonine <=> L-2-Amino-3-oxobutanoic acid. L-Allothreonine + NADP+ <=> L-2-Amino-3-oxobutanoic acid + NADPH + H+ (R10851, EC 1.1.1.381). Catalysed by 3-hydroxy acid dehydrogenase / malonic semialdehyde reductase: ydfG.
* (S)-2-Aminobutanoate <=> gamma-L-Glutamyl-L-2-aminobutyrate. ATP + L-Glutamate + (S)-2-Aminobutanoate <=> ADP + Orthophosphate + gamma-L-Glutamyl-L-2-aminobutyrate (R10993, EC 6.3.2.2). Catalysed by glutamate---cysteine ligase: gshA.
* gamma-L-Glutamyl-L-2-aminobutyrate <=> Ophthalmate. ATP + gamma-L-Glutamyl-L-2-aminobutyrate + Glycine <=> ADP + Orthophosphate + Ophthalmate (R10994, EC 6.3.2.3). Catalysed by glutathione synthase: gshB.
* Triacylated phosphatidyl-myo-inositol tetramannoside <=> Triacylated phosphatidyl-myo-inositol pentamannoside. beta-D-Mannosylphosphodecaprenol + Triacylated phosphatidyl-myo-inositol tetramannoside <=> Decaprenol phosphate + Triacylated phosphatidyl-myo-inositol pentamannoside (R11997, EC 2.4.1.-). Catalysed by alpha-1,2-mannosyltransferase: NCTC12082_02429.
* H. pylori KDO2-lipid IVA <=> Stearoyl-KDO2-lipid IVA. Octadecanoyl-[acyl-carrier protein] + H. pylori KDO2-lipid IVA <=> Stearoyl-KDO2-lipid IVA + Acyl-carrier protein (R12193, EC 2.3.1.-). Catalysed by Kdo2-lipid IVA lauroyltransferase/acyltransferase: htrB.
* Acyl-[acyl-carrier protein] <=> Acyl phosphate. Acyl-[acyl-carrier protein] + Orthophosphate <=> Acyl phosphate + Acyl-carrier protein (R12240, EC 2.3.1.274). Catalysed by phosphate acyltransferase: plsX (NCTC12082_00470).
* Acyl-[acyl-carrier protein] + Malonyl-[acyl-carrier protein] <=> 3-Oxoacyl-[acyl-carrier protein] + CO2 + Acyl-carrier protein (R02768, EC 2.3.1.179, 2.3.1.41). Catalysed by 3-oxoacyl-[acyl-carrier-protein] synthase I: fabFn; 3-oxoacyl-[acyl-carrier-protein] synthase II: fabB_1, fabB_2, fabF.

Other genes on the map:
* petA (NCTC12082_01493): ubiquinol-cytochrome c reductase, iron-sulfur subunit [K00411; EC 7.1.1.8]
* qcrB (NCTC12082_01492): ubiquinol-cytochrome c reductase cytochrome b subunit [K00412]
* petC (NCTC12082_01491): ubiquinol-cytochrome c reductase cytochrome c1 subunit [K00413]
* NCTC12082_00655: Predicted outer membrane lipoprotein [K00424; EC 7.1.1.7]
* NCTC12082_01070: stearoyl-CoA-9-desaturase [K00507; EC 1.14.19.1]
* oLE1_1 (NCTC12082_01349): stearoyl-CoA desaturase [K00507; EC 1.14.19.1]
* oLE1_2 (NCTC12082_01772): stearoyl-CoA desaturase [K00507; EC 1.14.19.1]
* atpB (NCTC12082_02011): ATP synthase F0 subunit A [K02108]
* atpF (NCTC12082_02009): H+-transporting ATP synthase chain b [K02109]
* atpE (NCTC12082_02010): H+-transporting ATP synthase chain c [K02110]
* atpA (NCTC12082_02007): ATP synthase F1 subunit alpha [K02111; EC 7.1.2.2, 7.2.2.1]
* atpD (NCTC12082_02005): H+-transporting ATP synthase beta chain [K02112; EC 7.1.2.2, 7.2.2.1]
* atpH (NCTC12082_02008): ATP synthase F1 subunit delta [K02113]
* atpC (NCTC12082_02004): F1 sector of membrane-bound ATP synthase, epsilon subunit [K02114]
* atpG (NCTC12082_02006): F-type H -transporting ATPase gamma chain [K02115]
* ctaG (NCTC12082_02121): cytochrome c oxidase, assembly transmembrane protein CoxG [K02258]
* coxA (NCTC12082_02120): cytochrome c oxidase, subunit I [K02274; EC 7.1.1.9]
* cyoA (NCTC12082_02119): cytochrome c oxidase subunit II [K02275; EC 7.1.1.9]
* ctaE (NCTC12082_02122): cytochrome c oxidase subunit III [K02276; EC 7.1.1.9]
* NCTC12082_01917: O-antigen biosynthesis protein [K02847; EC 2.4.99.26]
* ftsI (NCTC12082_00966): cell division protein FtsI [K03587; EC 3.4.16.4]
* NCTC12082_00677: NADH dehydrogenase transmembrane protein [K03885; EC 1.6.5.9]
* mrcA (NCTC12082_00950): penicillin binding protein 1A [K05366; EC 2.4.99.28, 3.4.16.4]
* pbpC (NCTC12082_01916): penicillin binding protein 1C [K05367; EC 2.4.99.28]
* mrdA (NCTC12082_00504): penicillin-binding protein 2 [K05515; EC 3.4.16.4]
* dacA (NCTC12082_00585): D-alanyl-D-alanine carboxypeptidase (penicillin-binding protein 5) [K07258; EC 3.4.16.4]
* dacB_1 (NCTC12082_01310): D-Ala-D-Ala carboxypeptidase [K07259; EC 3.4.16.4, 3.4.21.-]
* dacB_2 (NCTC12082_01730): D-alanyl-D-alanine carboxypeptidase [K07259; EC 3.4.16.4, 3.4.21.-]

Modules complete in this genome:
* Shikimate pathway, phosphoenolpyruvate + erythrose-4P => chorismate (M00022)
* Tryptophan biosynthesis, chorismate => tryptophan (M00023)
* Tetrahydrofolate biosynthesis, GTP => THF (M00126)
* C10-C20 isoprenoid biosynthesis, bacteria (M00364)
* Histidine biosynthesis, PRPP => histidine (M00026)
* Adenine ribonucleotide biosynthesis, IMP => ADP,ATP (M00049)
* Guanine ribonucleotide biosynthesis, IMP => GDP,GTP (M00050)
* Pyrimidine ribonucleotide biosynthesis, UMP => UDP/UTP,CDP/CTP (M00052)
* Deoxyribonucleotide biosynthesis, ADP/GDP/CDP/UDP => dATP/dGTP/dCTP/dUTP (M00053)
* beta-Oxidation, acyl-CoA synthesis (M00086)
* CMP-KDO biosynthesis, ribulose-5P => CMP-KDO (M00063)
* Cytochrome bd ubiquinol oxidase (M00153)
* Histidine degradation, histidine => N-formiminoglutamate => glutamate (M00045)
* NADH:quinone oxidoreductase, prokaryotes (M00144)
* Succinate dehydrogenase, prokaryotes (M00149)
* Citrate cycle, first carbon oxidation, oxaloacetate => 2-oxoglutarate (M00010)
* Citrate cycle, second carbon oxidation, 2-oxoglutarate => oxaloacetate (M00011)
* Glycolysis, core module involving three-carbon compounds (M00002)
* PRPP biosynthesis, ribose-5P => PRPP (M00005)
* Glycolysis (Embden-Meyerhof pathway), glucose => pyruvate (M00001)
* NAD biosynthesis, aspartate => quinolinate => NAD (M00115)
* Ubiquinone biosynthesis, prokaryotes, chorismate (+ polyprenyl-PP) => ubiquinol (M00117)
* Glutathione biosynthesis, glutamate => glutathione (M00118)
* Entner-Doudoroff pathway, glucose-6P => glyceraldehyde-3P + pyruvate (M00008)
* Citrate cycle (TCA cycle, Krebs cycle) (M00009)
* Lysine biosynthesis, succinyl-DAP pathway, aspartate => lysine (M00016)
* Coenzyme A biosynthesis, pantothenate => CoA (M00120)
* Heme biosynthesis, plants and bacteria, glutamate => heme (M00121)
* Biotin biosynthesis, pimeloyl-ACP/CoA => biotin (M00123)
* Cytochrome bc1 complex respiratory unit (M00151)
* Cytochrome c oxidase, prokaryotes (M00155)
* UDP-Glc biosynthesis, Glc => UDP-Glc (M00549)
* Glycine cleavage system (M00621)
* Pimeloyl-ACP biosynthesis, BioC-BioH pathway, malonyl-ACP => pimeloyl-ACP (M00572)
* F-type ATPase, prokaryotes and chloroplasts (M00157)
* Phosphate acetyltransferase-acetate kinase pathway, acetyl-CoA => acetate (M00579)
* Fatty acid biosynthesis, initiation (M00082)
* Fatty acid biosynthesis, elongation (M00083)
* Pyruvate oxidation, pyruvate => acetyl-CoA (M00307)
* beta-Oxidation (M00087)
* Phosphatidylethanolamine (PE) biosynthesis, PA => PS => PE (M00093)
* Arginine biosynthesis, ornithine => arginine (M00844)
* Lipoic acid biosynthesis, plants and bacteria, octanoyl-ACP => dihydrolipoyl-E2/H (M00881)
* Pyrimidine deoxyribonucleotide biosynthesis, UDP => dTTP (M00938)
* Proline degradation, proline => glutamate (M00970)
* UDP-GlcNAc biosynthesis, prokaryotes, Fru-6P => UDP-GlcNAc (M00909)
* UDP-MurNAc biosynthesis, Fru-6P => UDP-MurNAc (M00995)
* PreQ1 biosynthesis, GTP => 7-Aminomethyl-7-deazaguanine (M00988)
* UDP-GlcA/GalA biosynthesis, UDP-Glc => UDP-GlcA => UDP-GalA (M00999)
* UDP-ManNAc3NAcA biosynthesis, UDP-GlcNAc => UDP-ManNAc3NAcA (M01035)
* Methylcitrate cycle (M00982)
* GDP-Man biosynthesis, Fru-6P => GDP-Man (M01000)

Related pathways:
* Glycolysis / Gluconeogenesis; Citrate cycle (TCA cycle); Pentose phosphate pathway; Pentose and glucuronate interconversions; Fructose and mannose metabolism; Galactose metabolism; Ascorbate and aldarate metabolism; Fatty acid biosynthesis; Fatty acid degradation; Secondary bile acid biosynthesis; Ubiquinone and other terpenoid-quinone biosynthesis; Oxidative phosphorylation; Arginine biosynthesis; Purine metabolism; Pyrimidine metabolism; Alanine, aspartate and glutamate metabolism; Glycine, serine and threonine metabolism; Monobactam biosynthesis; Cysteine and methionine metabolism; Valine, leucine and isoleucine degradation; Valine, leucine and isoleucine biosynthesis; Lysine biosynthesis; Lysine degradation; Arginine and proline metabolism; Histidine metabolism; Tyrosine metabolism; Phenylalanine metabolism; Chlorocyclohexane and chlorobenzene degradation; Benzoate degradation; Fluorobenzoate degradation; Tryptophan metabolism; Phenylalanine, tyrosine and tryptophan biosynthesis; Novobiocin biosynthesis; beta-Alanine metabolism; Taurine and hypotaurine metabolism; Phosphonate and phosphinate metabolism; Selenocompound metabolism; Cyanoamino acid metabolism; D-Amino acid metabolism; Glutathione metabolism; Starch and sucrose metabolism; Amino sugar and nucleotide sugar metabolism; Streptomycin biosynthesis; Lipopolysaccharide biosynthesis; Biosynthesis of various nucleotide sugars; Peptidoglycan biosynthesis; Glycerolipid metabolism; Inositol phosphate metabolism; Glycerophospholipid metabolism; Ether lipid metabolism; alpha-Linolenic acid metabolism; Pyruvate metabolism; Toluene degradation; Chloroalkane and chloroalkene degradation; Aminobenzoate degradation; Glyoxylate and dicarboxylate metabolism; Nitrotoluene degradation; Propanoate metabolism; Styrene degradation; Butanoate metabolism; C5-Branched dibasic acid metabolism; One carbon pool by folate; Methane metabolism; Carbon fixation by Calvin cycle; Other carbon fixation pathways; Thiamine metabolism; Riboflavin metabolism; Vitamin B6 metabolism; Nicotinate and nicotinamide metabolism; Pantothenate and CoA biosynthesis; Biotin metabolism; Lipoic acid metabolism; Folate biosynthesis; Porphyrin metabolism; Terpenoid backbone biosynthesis; Pinene, camphor and geraniol degradation; Nitrogen metabolism; Sulfur metabolism; Caprolactam degradation; Steroid degradation; Biosynthesis of various other secondary metabolites; Biosynthesis of various plant secondary metabolites; Biosynthesis of unsaturated fatty acids
